A KEGG organism pathway
Organism: Caloramator sp. Dgby_cultured_2 (Prokaryotes > Bacteria > Clostridia > Caloramator)
The steps and any description are KEGG's general ones. This genome's genes are matched to them by orthology.

[Reactions]
* Putrescine => Spermidine. S-Adenosylmethioninamine + Putrescine <=> 5'-Methylthioadenosine + Spermidine (R01920, EC 2.5.1.16). Catalysed by spermidine synthase: PWK10_14395.
* Cadaverine => Aminopropylcadaverine. S-Adenosylmethioninamine + Cadaverine <=> 5'-Methylthioadenosine + Aminopropylcadaverine (R08359, EC 2.5.1.16). Catalysed by spermidine synthase: PWK10_14395.

Name of this pathway: Glutathione metabolism - Caloramator sp. Dgby_cultured_2
KEGG pathway cald00480
Class: Metabolism > Metabolism of other amino acids
